Cardiolipin Biosynthesis CL(8:0/11:0/12:0/i-14:0) (SMP0304389)

Organism: Mus musculus
Category: Metabolite Pathway / Metabolic

Summary:
Cardiolipin (CL) is an important component of the inner mitochondrial membrane where it constitutes about 20% of the total lipid composition. It is essential for the optimal function of numerous enzymes that are involved in mitochondrial energy metabolism (Wikipedia). Cardiolipin biosynthesis occurs mainly in the mitochondria, but there also exists an alternative synthesis route for CDP-diacylglycerol that takes place in the endoplasmic reticulum. This second route may supplement this pathway. All membrane-localized enzymes are coloured dark green in the image. First, dihydroxyacetone phosphate (or glycerone phosphate) from glycolysis is used by the cytosolic enzyme glycerol-3-phosphate dehydrogenase [NAD(+)] to synthesize sn-glycerol 3-phosphate. Second, the mitochondrial outer membrane enzyme glycerol-3-phosphate acyltransferase esterifies an acyl-group to the sn-1 position of sn-glycerol 3-phosphate to form 1-acyl-sn-glycerol 3-phosphate (lysophosphatidic acid or LPA). Third, the enzyme 1-acyl-sn-glycerol-3-phosphate acyltransferase converts LPA into phosphatidic acid (PA or 1,2-diacyl-sn-glycerol 3-phosphate) by esterifying an acyl-group to the sn-2 position of the glycerol backbone. PA is then transferred to the inner mitochondrial membrane to continue cardiolipin synthesis. Fourth, magnesium-dependent phosphatidate cytidylyltransferase catalyzes the conversion of PA into CDP-diacylglycerol. Fifth, CDP-diacylglycerol--glycerol-3-phosphate 3-phosphatidyltransferase synthesizes phosphatidylglycerophosphate (PGP). Sixth, phosphatidylglycerophosphatase and protein-tyrosine phosphatase dephosphorylates PGP to form phosphatidylglycerol (PG). Last, cardiolipin synthase catalyzes the synthesis of cardiolipin by transferring a phosphatidyl group from a second CDP-diacylglycerol to PG. It requires a divalent metal cation cofactor.

References:
PMID 3027100, PMID 3755721, PMID 3015943, PMID 1721057, PMID 16682971, PMID 16141072